One subsystem of AGORA2 Enterococcus faecalis ATCC 19433, a genome-scale metabolic model of Enterococcus faecalis ATCC 19433, version 2.01: 27 reactions and 31 genes.

1. 4-amino-4-deoxychorismate synthase, EC 2.6.1.85
   chorismate + L-glutamine → 4-amino-4-deoxychorismate + L-glutamate  (cytosol)
   MetaNetX MNXR30623

2. 4-aminobenzoate synthase, EC 4.1.3.38
   4-amino-4-deoxychorismate → 4-Aminobenzoate + H+ + Pyruvate  (cytosol)
   Genes: WP_002375722.1
   MetaNetX MNXR467

3. dihydropteroate synthase, EC 2.5.1.15
   2-Amino-4-hydroxy-6-hydroxymethyl-7,8-dihydropteridine + 4-Aminobenzoate → Dihydropteroate + H2O  (cytosol)
   Genes: (WP_002387594.1 or WMC_RS17500) or WP_002374853.1
   MetaNetX MNXR1587

4. dihydrofolate synthase, EC 6.3.2.12
   ATP + Dihydropteroate + L-glutamate → ADP + 7,8-Dihydrofolate + H+ + phosphate  (cytosol)
   Genes: 1169286.3.2512_11_19.peg
   MetaNetX MNXR32670

5. dihydrofolate reductase, EC 1.5.1.3
   7,8-Dihydrofolate + NADP+ ⇌ Folate + NADPH  (cytosol)
   Genes: WMC_RS10405 or WP_002355209.1 or WP_002360302.1
   MetaNetX MNXR2269

6. Dihydrofolate Reductase, EC 1.5.1.3
   7,8-Dihydrofolate + H+ + NADPH ⇌ NADP+ + 5,6,7,8-Tetrahydrofolate  (cytosol)
   Genes: 1169286.3.1373_12.peg or 1169286.3.283_12.peg
   Rhea 15012; KEGG R00939; MetaNetX MNXR97401

7. 5-Formyltetrahydrofolate:L-glutamate N-formiminotransferase
   5-formyltetrahydrofolate(2-) + L-glutamate ⇌ H+ + N-Formyl-L-glutamate + 5,6,7,8-Tetrahydrofolate  (cytosol)
   Genes: WMC_RS16935 or WP_002365369.1

8. TetrahydrofolateL-glutamate gamma-ligase (ADP-forming), EC 6.3.2.17
   ATP + L-glutamate + 5,6,7,8-Tetrahydrofolate → ADP + H+ + phosphate + Tetrahydrofolyl-[Glu](2)  (cytosol)
   Genes: 1169286.3.2512_11_19.peg
   MetaNetX MNXR82872

9. Formate-Tetrahydrofolate Ligase, EC 6.3.2.17
   ATP + Formate + 5,6,7,8-Tetrahydrofolate → 10-Formyltetrahydrofolate + ADP + phosphate  (cytosol)
   Genes: WP_002364049.1 or WMC_RS11140
   MetaNetX MNXR2319

10. Folylpolyglutamate Synthetase (10Fthf), EC 6.3.2.17
   10-Formyltetrahydrofolate + ATP + 4 L-glutamate → 10-formyltetrahydrofolate-[Glu](5) + ADP + 3 H2O + H+ + phosphate  (cytosol)
   Genes: WMC_RS16085 and WMC_RS16085
   MetaNetX MNXR81305

11. Methenyltetrahydrofolate Cyclohydrolase, EC 3.5.4.9
   H2O + 5,10-Methenyltetrahydrofolate ⇌ 10-Formyltetrahydrofolate + H+  (cytosol)
   Genes: (WMC_RS11140 or WP_002364049.1) or (WMC_RS07675 and WMC_RS07675)
   Rhea 23703; KEGG R01655; MetaNetX MNXR101748

12. Glutamate formiminotransferase (EC 2.1.2.5) @ Glutamate formyltransferase
   5-Formiminotetrahydrofolate + L-glutamate ⇌ N-Formimidoyl-L-glutamate + H+ + 5,6,7,8-Tetrahydrofolate  (cytosol)
   Genes: WP_002365369.1 or WMC_RS16935
   MetaNetX MNXR32839

13. Glycine Cleavage System, EC 2.1.2.10
   Glycine + NAD+ + 5,6,7,8-Tetrahydrofolate → CO2 + 5,10-Methylenetetrahydrofolate + NADH + Ammonium  (cytosol)
   Genes: WP_002364081.1 or WMC_RS11400
   MetaNetX MNXR83036

14. methylenetetrahydrofolate reductase NADPH2, EC 1.5.1.20
   5-Methyltetrahydrofolate + NADP+ ⇌ 2 H+ + 5,10-Methylenetetrahydrofolate + NADPH  (cytosol)
   MetaNetX MNXR3645

15. Methylenetetrahydrofolate Dehydrogenase (NADP), EC 1.5.1.5
   5,10-Methylenetetrahydrofolate + NADP+ ⇌ 5,10-Methenyltetrahydrofolate + NADPH  (cytosol)
   Genes: WMC_RS07675 and WMC_RS07675
   Rhea 22815; KEGG R01220; MetaNetX MNXR101749

16. aminomethyltransferase
   5-formyltetrahydrofolate(2-) + H+ ⇌ H2O + 5,10-Methenyltetrahydrofolate  (cytosol)
   Genes: WP_002364081.1 or WMC_RS11400
   MetaNetX MNXR2272

17. rxn03005
   N2-Formyl-N1-(5-phospho-D-ribosyl)glycinamide + 2 H+ + 5,6,7,8-Tetrahydrofolate ⇌ N1-(5-Phospho-D-ribosyl)glycinamide + H2O + 5,10-Methenyltetrahydrofolate  (cytosol)
   Genes: WP_002364081.1 or WMC_RS11400

18. dihydropteroate synthase, EC 2.5.1.15
   2-Amino-4-hydroxy-6-hydroxymethyl-7,8-dihydropteridine diphosphate + 4-Aminobenzoate → Dihydropteroate + Diphosphate  (cytosol)
   Genes: 1169286.3.2793.peg
   MetaNetX MNXR69004

19. alkaline phosphatase (Dihydroneopterin), EC 3.1.3.1
   7,8-dihydroneopterin 3-triphosphate(4-) + 3 H2O → Dihydroneopterin + 2 H+ + 3 phosphate  (cytosol)
   Genes: WP_002360109.1 or WMC_RS16205 or WP_002363788.1 or WP_002365280.1
   MetaNetX MNXR603

20. dihydroneopterin aldolase, EC 4.1.2.25
   Dihydroneopterin → 2-Amino-4-hydroxy-6-hydroxymethyl-7,8-dihydropteridine + glycolaldehyde  (cytosol)
   Genes: 1169286.3.2797_7.peg
   MetaNetX MNXR1567

21. 2-amino-4-hydroxy-6-hydroxymethyldihydropteridine diphosphokinase, EC 2.7.6.3
   2-Amino-4-hydroxy-6-hydroxymethyl-7,8-dihydropteridine + ATP → 2-Amino-4-hydroxy-6-hydroxymethyl-7,8-dihydropteridine diphosphate + AMP + H+  (cytosol)
   Genes: 1169286.3.2796.peg
   MetaNetX MNXR55638

22. Meso-diaminopimelate D-dehydrogenase, EC 1.4.1.16
   meso-2,6-Diaminoheptanedioate + H2O + NADP+ ⇌ H+ + L-2-Amino-6-oxopimelate + NADPH + Ammonium  (cytosol)
   Genes: 1169286.3.1300.peg
   MetaNetX MNXR93769

23. 5-Formethyltetrahydrofolate Cyclo-Ligase, EC 6.3.3.2
   5-formyltetrahydrofolate(2-) + ATP → ADP + 5,10-Methenyltetrahydrofolate + phosphate  (cytosol)
   Genes: WP_002384041.1 or WMC_RS15415
   Rhea 10491; KEGG R02301; MetaNetX MNXR99668

24. GTP 7, 8-8, 9-Dihydrolase, EC 3.5.4.16
   GTP + H2O → Formamidopyrimidine nucleoside triphosphate  (cytosol)
   Genes: WMC_RS17510 or (WP_002409413.1 or WMC_RS08970)
   MetaNetX MNXR2834

25. Formamidopyrimidine Nucleoside Triphosphate 7, 8-8, 9-Dihydrolase, EC 3.5.4.16
   Formamidopyrimidine nucleoside triphosphate + H2O → 2,5-Diaminopyrimidine nucleoside triphosphate + Formate + H+  (cytosol)
   Genes: WMC_RS17510 or (WMC_RS08970 or WP_002409413.1)
   MetaNetX MNXR85297

26. GTP 7, 8-8, 9-Dihydrolase, EC 3.5.4.16
   2,5-Diaminopyrimidine nucleoside triphosphate → 2,5-Diamino-6-(5-triphosphoryl-3,4-trihydroxy-2-oxopentyl)- amino-4-oxopyrimidine  (cytosol)
   Genes: WMC_RS17510 or (WMC_RS08970 or WP_002409413.1)
   MetaNetX MNXR74388

27. 2-Amino-4-Hydroxy-6- (Erythro-1, 2, 3-Trihydroxypropyl) Dihydropteridine Triphosphate 7, 8-8, 9-Dihydrolase, EC 3.5.4.16
   7,8-dihydroneopterin 3-triphosphate(4-) + H2O → 2,5-Diamino-6-(5-triphosphoryl-3,4-trihydroxy-2-oxopentyl)- amino-4-oxopyrimidine  (cytosol)
   Genes: WMC_RS17510 or (WMC_RS08970 or WP_002409413.1)
   MetaNetX MNXR74304

Subsystem: Folate metabolism